# Basal transcription factors - Saccharolobus islandicus Y.N.15.51
KEGG pathway sin03022
Organism: Saccharolobus islandicus Y.N.15.51 (Prokaryotes > Archaea > Thermoproteota > Saccharolobus)
Genes are placed on KEGG's reference pathway by orthology. The organism may not use every step.
Class: Genetic Information Processing > Transcription

Genes:
- YN1551_1152: Transcription factor TFIIB cyclin-related [K03124]
- YN1551_1582: Zinc finger TFIIB-type domain protein [K03124]
- YN1551_1588: TATA-box binding family protein [K03120]
- YN1551_0972: Transcription factor TFIIE, alpha subunit [K03136]
- YN1551_1019: DEAD_2 domain protein [K10844; EC 5.6.2.3]
